AGORA2 Escherichia coli Nissle 1917: Folate metabolism
Organism: Escherichia coli Nissle 1917
29 reactions and 32 genes.

- chorismate + L-glutamine → 4-amino-4-deoxychorismate + L-glutamate in the cytosol. 4-amino-4-deoxychorismate synthase (EC 2.6.1.85), encoded by 316435.3.1067_22.peg or 316435.3.598_21.peg.
- 4-amino-4-deoxychorismate → 4-Aminobenzoate + H+ + Pyruvate in the cytosol. 4-aminobenzoate synthase (EC 4.1.3.38), encoded by 316435.3.476.peg.
- 2-Amino-4-hydroxy-6-hydroxymethyl-7,8-dihydropteridine + 4-Aminobenzoate → Dihydropteroate + H2O in the cytosol. dihydropteroate synthase (EC 2.5.1.15), encoded by (ECOLIN_RS18300 or WP_000764731.1) or WP_000445243.1.
- ATP + Dihydropteroate + L-glutamate → ADP + 7,8-Dihydrofolate + H+ + phosphate in the cytosol. dihydrofolate synthase (EC 6.3.2.12), encoded by 316435.3.4610_11_19.peg.
- 7,8-Dihydrofolate + NADP+ ⇌ Folate + NADPH in the cytosol. dihydrofolate reductase (EC 1.5.1.3), encoded by ECOLIN_RS08970 or (ECOLIN_RS00260 or WP_000624375.1).
- 7,8-Dihydrofolate + H+ + NADPH ⇌ NADP+ + 5,6,7,8-Tetrahydrofolate in the cytosol. Dihydrofolate Reductase (EC 1.5.1.3), encoded by 316435.3.3553_12.peg.
- 5-formyltetrahydrofolate(2-) + L-glutamate ⇌ H+ + N-Formyl-L-glutamate + 5,6,7,8-Tetrahydrofolate in the cytosol. 5-Formyltetrahydrofolate:L-glutamate N-formiminotransferase, encoded by ECOLIN_RS18870 or WP_000004425.1.
- ATP + L-glutamate + 5,6,7,8-Tetrahydrofolate → ADP + H+ + phosphate + Tetrahydrofolyl-[Glu](2) in the cytosol. TetrahydrofolateL-glutamate gamma-ligase (ADP-forming) (EC 6.3.2.17), encoded by 316435.3.4610_11_19.peg.
- 5-Formiminotetrahydrofolate + L-glutamate ⇌ N-Formimidoyl-L-glutamate + H+ + 5,6,7,8-Tetrahydrofolate in the cytosol. Glutamate formiminotransferase (EC 2.1.2.5) @ Glutamate formyltransferase, encoded by WP_000004425.1 or ECOLIN_RS18870.
- Glycine + NAD+ + 5,6,7,8-Tetrahydrofolate → CO2 + 5,10-Methylenetetrahydrofolate + NADH + Ammonium in the cytosol. Glycine Cleavage System (EC 2.1.2.10), encoded by ECOLIN_RS14195 or WP_001028626.1.
- 5-Methyltetrahydrofolate + NADP+ ⇌ 2 H+ + 5,10-Methylenetetrahydrofolate + NADPH in the cytosol. methylenetetrahydrofolate reductase NADPH2 (EC 1.5.1.20), encoded by WP_000007515.1 or ECOLIN_RS22760.
- 5,10-Methylenetetrahydrofolate + NADP+ ⇌ 5,10-Methenyltetrahydrofolate + NADPH in the cytosol. Methylenetetrahydrofolate Dehydrogenase (NADP) (EC 1.5.1.5), encoded by ECOLIN_RS03065 and ECOLIN_RS03065.
- 5-formyltetrahydrofolate(2-) + H+ ⇌ H2O + 5,10-Methenyltetrahydrofolate in the cytosol. aminomethyltransferase, encoded by ECOLIN_RS14195 or WP_001028626.1.
- H2O + 5,10-Methenyltetrahydrofolate ⇌ 10-Formyltetrahydrofolate + H+ in the cytosol. Methenyltetrahydrofolate Cyclohydrolase (EC 3.5.4.9), encoded by ECOLIN_RS03065 and ECOLIN_RS03065.
- 10-Formyltetrahydrofolate + ATP + 4 L-glutamate → 10-formyltetrahydrofolate-[Glu](5) + ADP + 3 H2O + H+ + phosphate in the cytosol. Folylpolyglutamate Synthetase (10Fthf) (EC 6.3.2.17), encoded by ECOLIN_RS13420 and ECOLIN_RS13420.
- 10-Formyltetrahydrofolate + H2O → Formate + H+ + 5,6,7,8-Tetrahydrofolate in the cytosol. formyltetrahydrofolate deformylase (EC 3.5.1.10), encoded by ECOLIN_RS07460 or WP_000555849.1.
- N2-Formyl-N1-(5-phospho-D-ribosyl)glycinamide + 2 H+ + 5,6,7,8-Tetrahydrofolate ⇌ N1-(5-Phospho-D-ribosyl)glycinamide + H2O + 5,10-Methenyltetrahydrofolate in the cytosol. rxn03005, encoded by ECOLIN_RS14195 or WP_001028626.1.
- 2-Amino-4-hydroxy-6-hydroxymethyl-7,8-dihydropteridine diphosphate + 4-Aminobenzoate → Dihydropteroate + Diphosphate in the cytosol. dihydropteroate synthase (EC 2.5.1.15), encoded by 316435.3.1963.peg.
- 7,8-dihydroneopterin 3-triphosphate(4-) + 3 H2O → Dihydroneopterin + 2 H+ + 3 phosphate in the cytosol. alkaline phosphatase (Dihydroneopterin) (EC 3.1.3.1), encoded by ECOLIN_RS02330 or WP_001304842.1.
- Dihydroneopterin → 2-Amino-4-hydroxy-6-hydroxymethyl-7,8-dihydropteridine + glycolaldehyde in the cytosol. dihydroneopterin aldolase (EC 4.1.2.25), encoded by 316435.3.1852_7.peg.
- 2-Amino-4-hydroxy-6-hydroxymethyl-7,8-dihydropteridine + ATP → 2-Amino-4-hydroxy-6-hydroxymethyl-7,8-dihydropteridine diphosphate + AMP + H+ in the cytosol. 2-amino-4-hydroxy-6-hydroxymethyldihydropteridine diphosphokinase (EC 2.7.6.3), encoded by 316435.3.3861.peg.
- meso-2,6-Diaminoheptanedioate + H2O + NADP+ ⇌ H+ + L-2-Amino-6-oxopimelate + NADPH + Ammonium in the cytosol. Meso-diaminopimelate D-dehydrogenase (EC 1.4.1.16), encoded by 316435.3.1575.peg.
- 7,8-dihydroneopterin 3-triphosphate(4-) + H2O → Dihydroneopterin monophosphate + H+ + Diphosphate in the cytosol. Dihydroneopterin triphosphate pyrophosphatase (EC 3.6.1.-), no gene assigned.
- Dihydroneopterin monophosphate + H2O → Dihydroneopterin + phosphate in the cytosol. Dihydroneopterin monophosphate dephosphorylase (EC 3.6.1.-), no gene assigned.
- 5-formyltetrahydrofolate(2-) + ATP → ADP + 5,10-Methenyltetrahydrofolate + phosphate in the cytosol. 5-Formethyltetrahydrofolate Cyclo-Ligase (EC 6.3.3.2), encoded by WP_000192752.1 or ECOLIN_RS16205.
- GTP + H2O → Formamidopyrimidine nucleoside triphosphate in the cytosol. GTP 7, 8-8, 9-Dihydrolase (EC 3.5.4.16), encoded by ECOLIN_RS12600 or (ECOLIN_RS21140 or WP_001065677.1).
- Formamidopyrimidine nucleoside triphosphate + H2O → 2,5-Diaminopyrimidine nucleoside triphosphate + Formate + H+ in the cytosol. Formamidopyrimidine Nucleoside Triphosphate 7, 8-8, 9-Dihydrolase (EC 3.5.4.16), encoded by ECOLIN_RS12600 or (ECOLIN_RS21140 or WP_001065677.1).
- 2,5-Diaminopyrimidine nucleoside triphosphate → 2,5-Diamino-6-(5-triphosphoryl-3,4-trihydroxy-2-oxopentyl)- amino-4-oxopyrimidine in the cytosol. GTP 7, 8-8, 9-Dihydrolase (EC 3.5.4.16), encoded by ECOLIN_RS12600 or (WP_001065677.1 or ECOLIN_RS21140).
- 7,8-dihydroneopterin 3-triphosphate(4-) + H2O → 2,5-Diamino-6-(5-triphosphoryl-3,4-trihydroxy-2-oxopentyl)- amino-4-oxopyrimidine in the cytosol. 2-Amino-4-Hydroxy-6- (Erythro-1, 2, 3-Trihydroxypropyl) Dihydropteridine Triphosphate 7, 8-8, 9-Dihydrolase (EC 3.5.4.16), encoded by ECOLIN_RS12600 or (WP_001065677.1 or ECOLIN_RS21140).

Genes: ECOLIN_RS18870, WP_000004425.1, 316435.3.476.peg, 316435.3.1067_22.peg, 316435.3.598_21.peg, ECOLIN_RS02330, WP_001304842.1, 316435.3.1575.peg, ECOLIN_RS08970, ECOLIN_RS00260, WP_000624375.1, 316435.3.3553_12.peg, 316435.3.4610_11_19.peg, 316435.3.1852_7.peg, ECOLIN_RS18300, WP_000764731.1, WP_000445243.1, 316435.3.1963.peg, ECOLIN_RS14195, WP_001028626.1, ECOLIN_RS13420, WP_000192752.1, ECOLIN_RS16205, ECOLIN_RS07460, WP_000555849.1, 316435.3.3861.peg, WP_000007515.1, ECOLIN_RS22760, ECOLIN_RS03065, ECOLIN_RS12600, ECOLIN_RS21140, WP_001065677.1